TCA cycle IV (2-oxoglutarate decarboxylase) in an organism or community that the file does not name
Subsystem of output_orthofinder_from_HS (PaulineGHG/aucomana), a genome-scale metabolic model of an organism or community that the file does not name. It holds 8 reactions and 14 genes.

1. fumarate hydratase (FUMHYDR-RXN)
   (S)-malate ⇌ H2O + fumarate  (cytosol)
   Genes: (EC042_1779) or (EC042_4487) or (EC042_1780)

2. fumarate reductase, iron-sulfur protein (RXN-14971)
   an electron-transfer quinone + succinate ⇌ an electron-transfer quinol + fumarate  (cytosol)
   Genes: (EC042_4629) or (EC042_4630) or (EC042_0742)

3. malate/L-lactate dehydrogenase (MALATE-DEH-RXN)
   (S)-malate + NAD+ ⇌ oxaloacetate + NADH + H+  (cytosol)
   Genes: (EC042_1612) or (EC042_3521) or (EC042_0891)

4. citrate (Si)-synthase (CITSYN-RXN)
   acetyl-CoA + H2O + oxaloacetate → citrate + CoA + H+  (cytosol)
   Genes: EC042_0737

5. aconitate hydratase 1 (ACONITATEDEHYDR-RXN)
   citrate ⇌ cis-aconitate + H2O  (cytosol)
   Genes: (EC042_0117) or (EC042_1401)

6. cis-aconitate hydratase (ACONITATEHYDR-RXN)
   cis-aconitate + H2O ⇌ D-threo-isocitrate  (cytosol)
   Genes: (EC042_0117) or (EC042_1401)

7. isocitrate dehydrogenase, NADP-dependent (ISOCITDEH-RXN)
   D-threo-isocitrate + NADP+ ⇌ 2-oxoglutarate + CO2 + NADPH  (cytosol)
   Genes: EC042_1207

8. 2-succinyl-6-hydroxy-2, 4-cyclohexadiene-1-carboxylic acid synthase/2-oxoglutarate decarboxylase (RXN-7774)
   2-oxoglutarate + H+ → succinate semialdehyde + CO2  (cytosol)
   Genes: EC042_2508

Genes: EC042_0117, EC042_1401, EC042_0737, EC042_1779, EC042_4487, EC042_1780, EC042_1207, EC042_1612, EC042_3521, EC042_0891, EC042_4629, EC042_4630, EC042_0742, EC042_2508